Pathway: Fatty acid degradation - Bifidobacterium longum subsp. infantis ATCC 15697 (Tokyo)
KEGG pathway blon00071
Organism: Bifidobacterium longum subsp. infantis ATCC 15697 (Tokyo) (Prokaryotes > Bacteria > Actinomycetota > Bifidobacterium)
The steps and any description are KEGG's general ones. This genome's genes are matched to them by orthology.
Class: Metabolism > Lipid metabolism

## Reactions
- Hexadecanoic acid <=> Palmitoyl-CoA. ATP + Hexadecanoic acid + CoA <=> AMP + Palmitoyl-CoA + Diphosphate (R01280, EC 6.2.1.3). Catalysed by long-chain-fatty-acid---CoA ligase: BLIJ_0611, BLIJ_1078, BLIJ_0436, BLIJ_1635.
- Primary alcohol <=> Aldehyde. Primary alcohol + NAD+ <=> Aldehyde + NADH + H+ (R00623, EC 1.1.1.1). Catalysed by acetaldehyde dehydrogenase / alcohol dehydrogenase: BLIJ_2313.
- Aldehyde <=> Fatty acid. Aldehyde + NAD+ + H2O <=> Fatty acid + NADH + H+ (R00631, EC 1.2.1.3). Catalysed by aldehyde dehydrogenase (NAD+): BLIJ_2033.

## Modules complete in this genome
- beta-Oxidation, acyl-CoA synthesis (M00086)
